ethanol degradation II in an organism or community that the file does not name
Subsystem of Merdicola_sp001915925_corn_gapFilled_adapted (ParkinsonLab/Chicken_microbiome), a genome-scale metabolic model of an organism or community that the file does not name. It holds 26 reactions and 1 gene.

1. 2,5-dioxopentanoate:NADP+ 5-oxidoreductase, EC 1.2.1.3, 1.1.1.70
   H2O + NADP + 2,5-Dioxopentanoate ⇌ 2 H+ + NADPH + 2-Oxoglutarate  (cytosol)
   Genes: k141_432_31406_33964

2. Acetaldehyde:NAD+ oxidoreductase, EC 1.2.1.3, 1.1.1.70
   H2O + NAD + Acetaldehyde → 2 H+ + NADH + Acetate  (cytosol)
   Genes: k141_432_31406_33964

3. 3-aminopropanal:NAD+ oxidoreductase, EC 1.2.1.3, 1.1.1.70
   2 H+ + NADH + beta-Alanine ⇌ H2O + NAD + 3-Aminopropanal  (cytosol)
   Genes: k141_432_31406_33964

4. D-Glyceraldehyde:NAD+ oxidoreductase, EC 1.2.1.3, 1.1.1.70
   H2O + NAD + D-Glyceraldehyde → 2 H+ + NADH + Glycerate  (cytosol)
   Genes: k141_432_31406_33964

5. 4-Aminobutyraldehyde:NAD+ oxidoreductase, EC 1.2.1.3, 1.1.1.70
   H2O + NADP + 4-Aminobutanal → 2 H+ + NADPH + GABA  (cytosol)
   Genes: k141_432_31406_33964

6. Propane-1,3-diol:NAD+ 1-oxidoreductase, EC 1.1.1.202
   H+ + NADH + Propanal ⇌ NAD + Optal  (cytosol)
   Genes: k141_432_31406_33964

7. 4-aminobutanal:NAD+ 1-oxidoreductase, EC 1.2.1.3, 1.1.1.70
   H2O + NAD + 4-Aminobutanal → 2 H+ + NADH + GABA  (cytosol)
   Genes: k141_432_31406_33964

8. Indole-3-acetaldehyde:NAD+ oxidoreductase, EC 1.2.1.3, 1.1.1.70
   H2O + NAD + Indoleacetaldehyde ⇌ 2 H+ + NADH + Indoleacetate  (cytosol)
   Genes: k141_432_31406_33964

9. 2-Propyn-1-al:NAD+ oxidoreductase, EC 1.2.1.3, 1.1.1.70
   H2O + NAD + 2-Propyn-1-al ⇌ 2 H+ + NADH + Propynoate  (cytosol)
   Genes: k141_432_31406_33964

10. D-Glucuronolactone:NAD+ oxidoreductase, EC 1.2.1.3, 1.1.1.70
   2 H2O + NAD + Glucurone → 3 H+ + NADH + D-Glucarate  (cytosol)
   Genes: k141_432_31406_33964

11. 4-Trimethylammoniobutanal:NAD+ 1-oxidoreductase, EC 1.2.1.3, 1.1.1.70
   H2O + NAD + 4-Trimethylammoniobutanal ⇌ 2 H+ + NADH + gamma-butyrobetaine  (cytosol)
   Genes: k141_432_31406_33964

12. 3,4-Dihydroxyphenylacetaldehyde:NAD+ oxidoreductase, EC 1.2.1.3, 1.1.1.70
   H2O + NAD + Protocatechuatealdehyde ⇌ 2 H+ + NADH + Homoprotocatechuate  (cytosol)
   Genes: k141_432_31406_33964

13. (S)-Methylmalonate semialdehyde:NAD+ oxidoreductase, EC 1.2.1.3, 1.1.1.70
   H2O + NAD + 3-Oxo-2-methylpropanoate ⇌ 2 H+ + NADH + Methylmalonate  (cytosol)
   Genes: k141_432_31406_33964

14. Imidazole acetaldehyde:NAD+ oxidoreductase, EC 1.2.1.3, 1.1.1.70
   H2O + NAD + Imidazole acetaldehyde ⇌ 2 H+ + NADH + 4-Imidazoleacetate  (cytosol)
   Genes: k141_432_31406_33964

15. 3alpha,7alpha-Dihydroxy-5beta-cholestan-26-al:NAD+ oxidoreductase, EC 1.2.1.3, 1.1.1.70
   H2O + NAD + 3alpha,7alpha-Dihydroxy-5beta-cholestan-26-al ⇌ 2 H+ + NADH + 3alpha,7alpha-Dihydroxy-5beta-cholestanate  (cytosol)
   Genes: k141_432_31406_33964

16. 3,4-Dihydroxymandelaldehyde:NAD+ oxidoreductase, EC 1.2.1.3, 1.1.1.70
   H2O + NAD + 3,4-Dihydroxymandelaldehyde ⇌ 2 H+ + NADH + Dihydroxymandelic acid  (cytosol)
   Genes: k141_432_31406_33964

17. 3-Methoxy-4-hydroxyphenylglycolaldehyde:NAD+ oxidoreductase, EC 1.2.1.3, 1.1.1.70
   H2O + NAD + 3-Methoxy-4-hydroxyphenylglycolaldehyde ⇌ 2 H+ + NADH + Vanillylmandelic acid  (cytosol)
   Genes: k141_432_31406_33964

18. 5-Hydroxyindoleacetaldehyde:NAD+ oxidoreductase, EC 1.2.1.3, 1.1.1.70
   H2O + NAD + 5-Hydroxyindoleacetaldehyde ⇌ 2 H+ + NADH + 5-Hydroxyindoleacetate  (cytosol)
   Genes: k141_432_31406_33964

19. N4-Acetylaminobutanal:NAD+ oxidoreductase, EC 1.2.1.3, 1.1.1.70
   H2O + NAD + N4-Acetylaminobutanal ⇌ 2 H+ + NADH + 4-Acetamidobutanoate  (cytosol)
   Genes: k141_432_31406_33964

20. Chloroacetaldehyde:NAD+ oxidoreductase, EC 1.2.1.3, 1.1.1.70
   H2O + NAD + 2-Chloroethanal ⇌ 2 H+ + NADH + Chloroacetic acid  (cytosol)
   Genes: k141_432_31406_33964

21. Aldehyde:NAD+ oxidoreductase, EC 1.2.1.3, 1.1.1.70
   H2O + NAD + Perillaldehyde ⇌ 2 H+ + NADH + Perillic acid  (cytosol)
   Genes: k141_432_31406_33964

22. 1-octanal dehydrogenase (NAD+), EC 1.2.1.3, 1.1.1.70
   H2O + NAD + octanal ⇌ 2 H+ + NADH + octanoate  (cytosol)
   Genes: k141_432_31406_33964

23. fatty aldehyde dehydrogenase, EC 1.2.1.3, 1.1.1.70
   H2O + NAD + 1-Octanal ⇌ 2 H+ + NADH + octanoate  (cytosol)
   Genes: k141_432_31406_33964

24. aldehyde dehydrogenase, putative / antiquitin, putative, EC 1.2.1.3, 1.1.1.70
   H2O + Acetaldehyde + NADP → 2 H+ + NADPH + Acetate  (cytosol)
   Genes: k141_432_31406_33964

25. 3-Butyn-1-al:NAD+ oxidoreductase, EC 1.2.1.3, 1.1.1.70
   H2O + NAD + 3-Butyn-1-al ⇌ 2 H+ + NADH + 3-Butynoate  (cytosol)
   Genes: k141_432_31406_33964

26. ALDEHYDE DEHYDROGENASE, EC 1.2.1.3, 1.1.1.70
   H2O + NAD + 2-Oxopropanal → 2 H+ + Pyruvate + NADH  (cytosol)
   Genes: k141_432_31406_33964